One subsystem of AGORA2 Helicobacter pylori Hp M2, a genome-scale metabolic model of Helicobacter pylori Hp M2, version 2.01: 12 reactions and 13 genes.
Reactions are grouped by the subsystem they have in other AGORA2 strains.

1. Erythrose 4-phosphate dehydrogenase, EC 1.2.1.72
   D-Erythrose 4-phosphate + H2O + NAD+ <-> 4-Phospho-D-erythronate + 2 H+ + NADH  (cytoplasm)
   Genes: 992118.3.1083.peg or 992118.3.1442.peg

2. Erythronate 4-phosphate (4per) dehydrogenase, EC 1.1.1.290
   4-Phospho-D-erythronate + NAD+ <-> H+ + NADH + 2-Oxo-3-hydroxy-4-phosphobutanoate  (cytoplasm)
   Genes: 992118.3.173_4.peg or 992118.3.600_4.peg

3. O-Phospho-4-hydroxy-L-threonine:2-oxoglutarate aminotransferase, EC 2.6.1.52
   L-glutamate + 2-Oxo-3-hydroxy-4-phosphobutanoate <-> 2-Oxoglutarate + O-Phospho-4-hydroxy-L-threonine  (cytoplasm)
   Genes: 992118.3.891.peg

4. 4-Hydroxy-L-threonine synthase, EC 4.2.3.1
   H2O + O-Phospho-4-hydroxy-L-threonine -> 4-Hydroxy-L-threonine + phosphate  (cytoplasm)
   Genes: AYS02_RS00790 or WP_001117362.1

5. NAD-dependent threonine 4-phosphate dehydrogenase, EC 1.1.1.262
   NAD+ + O-Phospho-4-hydroxy-L-threonine <-> 2-Amino-3-oxo-4-phosphonooxybutyrate + H+ + NADH  (cytoplasm)
   Genes: 992118.3.61_6.peg

6. 4-hydroxythreonine-4-phosphate dehydrogenase, EC 1.1.1.262
   2-Amino-3-oxo-4-phosphonooxybutyrate + H+ -> 3-Amino-2-oxopropyl phosphate + CO2  (cytoplasm)
   Genes: AYS02_RS00265 or WP_001074969.1

7. pyridoxine 5-phosphate synthase, EC 2.6.99.2
   3-Amino-2-oxopropyl phosphate + 1-deoxy-D-xylulose 5-phosphate -> 2 H2O + H+ + Pyridoxine 5-phosphate + phosphate  (cytoplasm)
   Genes: 992118.3.60.peg

8. 4-(phosphonooxy)threonine:NAD oxidoreductase
   NAD+ + O-Phospho-4-hydroxy-L-threonine <-> 3-Amino-2-oxopropyl phosphate + CO2 + NADH  (cytoplasm)
   Genes: AYS02_RS00265 or WP_001074969.1

9. Pyridoxine biosynthesis glutamine amidotransferase, EC 2.4.2.-
   Glyceraldehyde 3-phosphate + L-glutamine + D-ribulose 5-phosphate(2-) -> L-glutamate + 3 H2O + H+ + phosphate + Pyridoxal 5-phosphate  (cytoplasm)

10. Pyridoxamine Kinase, EC 2.7.1.35
   ATP + Pyridoxamine -> ADP + H+ + Pyridoxamine 5-phosphate  (cytoplasm)
   Genes: AYS02_RS02230 or WP_000261673.1

11. Pyridoxal Kinase, EC 2.7.1.35
   ATP + Pyridoxal -> ADP + H+ + Pyridoxal 5-phosphate  (cytoplasm)
   Genes: WP_000261673.1 or AYS02_RS02230

12. Pyridoxine Kinase, EC 2.7.1.35
   ATP + Pyridoxine -> ADP + H+ + Pyridoxine 5-phosphate  (cytoplasm)
   Genes: WP_000261673.1 or AYS02_RS02230

Genes: AYS02_RS00790, WP_001117362.1, AYS02_RS00265, WP_001074969.1, 992118.3.1083.peg, 992118.3.1442.peg, 992118.3.891.peg, 992118.3.60.peg, 992118.3.173_4.peg, 992118.3.600_4.peg, 992118.3.61_6.peg, AYS02_RS02230, WP_000261673.1

Subsystem: Vitamin B6 metabolism